ModelinRefCondition_pgp181_9_c (bgoli/cbmpy-dev): Fructose and mannose metabolism
Organism: an organism or community that the file does not name
3 reactions.
The model file names no subsystems; reactions are grouped by the subsystem or pathway that their identifiers have in BiGG, VMH, KEGG or MetaCyc, so a group may be only a fragment of its pathway.

- H+ + NADPH + GDP-4-dehydro-6-deoxy-D-mannose -> NADP+ + GDP-L-fucose in the cytosol. GDP-L-fucose synthase (EC 1.1.1.271), no gene assigned.
- D-Fructose 1-phosphate <-> D-Glyceraldehyde + Dihydroxyacetone phosphate in the cytosol. D-Fructose 1-phosphate D-glyceraldehyde-3-phosphate-lyase (EC 4.1.2.13), no gene assigned.
- H+ + GTP + D-Mannose 1-phosphate -> Diphosphate + GDP-D-mannose in the cytosol. mannose-1-phosphate guanylyltransferase (EC 2.7.7.13), no gene assigned.